Metabolite Repair in an organism or community that the file does not name
Subsystem of GCF_022693525.1 (pascalaldo/bigg_models_data), a genome-scale metabolic model of an organism or community that the file does not name. It holds 7 reactions and 1 gene.
The model file names no subsystems; reactions are grouped by the subsystem or pathway that their identifiers have in BiGG, VMH, KEGG or MetaCyc, so a group may be only a fragment of its pathway.

reaction | equation | compartment | EC | gene rule | PMID
NADH hydratase | H2O + NADH → (R)-NADHX | cytosol | - | none (spontaneous) | -
NADHX epimerase | Adenosine 5'-(3-{5-[(2S)-5-carbamoyl-2-hydroxy-3,4-dihydropyridin-1-yl]-5-deoxy-?-D-ribofuranosyl} dihydrogen diphosphate) ⇌ (R)-NADHX | cytosol | - | CLOINNGCF_022693525_15570 | -
NADHX dehydratase | ADP + Adenosine 5'-(3-{5-[(2S)-5-carbamoyl-2-hydroxy-3,4-dihydropyridin-1-yl]-5-deoxy-?-D-ribofuranosyl} dihydrogen diphosphate) → AMP + H+ + NADH + Phosphate | cytosol | - | CLOINNGCF_022693525_15570 | -
NADPH hydratase | H2O + NADPH → (R)-NADPHX | cytosol | - | none (spontaneous) | -
NADPHX epimerase | (R)-NADPHX ⇌ (S)-NADPHX | cytosol | - | CLOINNGCF_022693525_15570 | -
NADPHX dehydratase | ADP + (S)-NADPHX → AMP + H+ + NADPH + Phosphate | cytosol | - | CLOINNGCF_022693525_15570 | -
NADPH hydratase | H2O + NADPH → (S)-NADPHX | cytosol | - | none (spontaneous) | -